A KEGG organism pathway
Organism: Secondary endosymbiont of Trabutina mannipara (Prokaryotes > Bacteria > Enterobacteria > unclassified mealybug symbionts)
The steps and any description are KEGG's general ones. This genome's genes are matched to them by orthology.
Only part of this genome's gene assignments is listed here.

Interactions and regulation (reference wiring, genes placed by orthology)
  iscS activates tusA.
  tusA activates tusD.
  tusD activates tusC.
  tusB activates tusC.
  iscS activates thiI.

Genes
  mnmA (TRABTM_A_02390): tRNA-uridine 2-sulfurtransferase [K00566; EC 2.8.1.13]
  thiI (TRABTM_A_00930): tRNA uracil 4-sulfurtransferase [K03151; EC 2.8.1.4]
  tusA (TRABTM_A_00030): tRNA 2-thiouridine synthesizing protein A [K04085; EC 2.8.1.-]
  iscS (TRABTM_A_01040): cysteine desulfurase [K04487; EC 2.8.1.7]
  tusD (TRABTM_A_00020): tRNA 2-thiouridine synthesizing protein D [K07235; EC 2.8.1.-]
  tusC (TRABTM_A_00010): tRNA 2-thiouridine synthesizing protein C [K07236]
  tusB (TRABTM_A_02870): tRNA 2-thiouridine synthesizing protein B [K07237]

Name of this pathway: Sulfur relay system - Secondary endosymbiont of Trabutina mannipara
KEGG pathway senm04122
Class: Genetic Information Processing > Folding, sorting and degradation
